Fructose and mannose metabolism in Chlamydia trachomatis serovar G (strain G/9768)
Subsystem of Path2Models BMID000000142818, a genome-scale metabolic model of Chlamydia trachomatis serovar G (strain G/9768). It holds 7 reactions and 9 genes.
The model assigns no subsystems; reactions are grouped by the KEGG pathway of their KEGG reaction, so a group may be only a fragment of its pathway. Arrows are two-way because the pipeline did not curate directions.

1. D-fructose-1,6-bisphosphate D-glyceraldehyde-3-phosphate-lyase (glycerone-phosphate-forming), EC 4.1.2.13
   D-fructofuranose 1,6-bisphosphate(4-) <=> D-glyceraldehyde 3-phosphate + glycerone phosphate  (intracellular)
   Genes: G9768_01105 or MetaCyc_GJU4_226_MONOMER

2. D-glyceraldehyde-3-phosphate aldose-ketose-isomerase, EC 5.3.1.1
   glycerone phosphate <=> D-glyceraldehyde 3-phosphate  (intracellular)
   Genes: G9768_01680 or MetaCyc_GJU4_346_MONOMER

3. D-Fructose 1-phosphate D-glyceraldehyde-3-phosphate-lyase, EC 4.1.2.13
   D-glyceraldehyde + glycerone phosphate <=> D-fructofuranose 1-phosphate(2-)  (intracellular)
   Genes: G9768_01105 or MetaCyc_GJU4_226_MONOMER

4. ATP:D-fructose-6-phosphate 1-phosphotransferase, EC 2.7.1.11
   H(+) + D-fructofuranose 1,6-bisphosphate(4-) + ADP <=> ATP + beta-D-fructofuranose 6-phosphate(2-)  (intracellular)
   Genes: G9768_01055

5. diphosphate:D-fructose-6-phosphate 1-phosphotransferase, EC 2.7.1.90
   H(+) + D-fructofuranose 1,6-bisphosphate(4-) + phosphate <=> diphosphate(3-) + beta-D-fructofuranose 6-phosphate(2-)  (intracellular)
   Genes: G9768_01065 or G9768_01055 or MetaCyc_GJU4_214_MONOMER or MetaCyc_GJU4_216_MONOMER

6. D-Fructose-1,6-bisphosphate 1-phosphohydrolase, EC 3.1.3.11
   H2O + D-fructofuranose 1,6-bisphosphate(4-) <=> beta-D-fructofuranose 6-phosphate(2-) + phosphate  (intracellular)
   Genes: G9768_01055

7. D-mannose 6-phosphate 1,6-phosphomutase, EC 5.4.2.8
   alpha-D-mannose 1-phosphate(2-) <=> D-mannopyranose 6-phosphate(2-)  (intracellular)
   Genes: G9768_01515

Genes: G9768_01105, MetaCyc_GJU4_226_MONOMER, G9768_01680, MetaCyc_GJU4_346_MONOMER, G9768_01055, G9768_01515, G9768_01065, MetaCyc_GJU4_214_MONOMER, MetaCyc_GJU4_216_MONOMER